Valine, leucine and isoleucine degradation in Nocardia brasiliensis ATCC 700358
Subsystem of Path2Models BMID000000142082, a genome-scale metabolic model of Nocardia brasiliensis ATCC 700358. It holds 28 reactions and 57 genes.
The model assigns no subsystems; reactions are grouped by the KEGG pathway of their KEGG reaction, so a group may be only a fragment of its pathway. Arrows are two-way because the pipeline did not curate directions.

- H(+) + [Dihydrolipoyllysine-residue (2-methylpropanoyl)transferase] S-(2-methylpropanoyl)dihydrolipoyllysine + Thiamine diphosphate <=> 2-Methyl-1-hydroxypropyl-TPP + Enzyme N6-(lipoyl)lysine in the intracellular. R07600 (EC 1.2.4.4), encoded by O3I_027940. KEGG R07600.
- 2 H(+) + 3-methyl-2-oxobutanoate + Thiamine diphosphate <=> CO(2) + 2-Methyl-1-hydroxypropyl-TPP in the intracellular. R07599 (EC 1.2.4.4), encoded by O3I_027940. KEGG R07599.
- 2 H(+) + (S)-3-methyl-2-oxovalerate + Thiamine diphosphate <=> CO(2) + 2-Methyl-1-hydroxybutyl-TPP in the intracellular. R07603 (EC 1.2.4.4), encoded by O3I_027940 or O3I_005490 or O3I_019205 or O3I_037780 or O3I_039495. KEGG R07603.
- H(+) + [Dihydrolipoyllysine-residue (2-methylpropanoyl)transferase] S-(2-methylbutanoyl)dihydrolipoyllysine + Thiamine diphosphate <=> 2-Methyl-1-hydroxybutyl-TPP + Enzyme N6-(lipoyl)lysine in the intracellular. R07604 (EC 1.2.4.4), encoded by O3I_027940 or O3I_005490 or O3I_019205 or O3I_037780 or O3I_039495. KEGG R07604.
- H(+) + NADH(2-) + Enzyme N6-(lipoyl)lysine <=> dihydrolipoylprotein + NAD(+) in the intracellular. enzyme N6-(dihydrolipoyl)lysine:NAD+ oxidoreductase (EC 1.8.1.4), encoded by O3I_005490 or O3I_019205 or O3I_037780 or O3I_039495 or O3I_011310 or O3I_028530 or O3I_028535 or O3I_027940 or O3I_005965 or O3I_005970 or O3I_005975 or O3I_010885 or O3I_015925 or O3I_019190 or O3I_019195 or O3I_019200. KEGG R07618.
- dihydrolipoylprotein + 2-methylbutanoyl-CoA <=> CoA + [Dihydrolipoyllysine-residue (2-methylpropanoyl)transferase] S-(2-methylbutanoyl)dihydrolipoyllysine in the intracellular. (S)-2-methylbutanoyl-CoA:enzyme N6-(dihydrolipoyl)lysine S-(2-methylbutanoyl)transferase (EC 2.3.1.168), encoded by O3I_005490 or O3I_019205 or O3I_027940 or O3I_037780 or O3I_039495. KEGG R03174.
- 3-hydroxy-2-isobutyrate + NAD(+) <=> H(+) + NADH(2-) + (S)-methylmalonate semialdehyde in the intracellular. 3-Hydroxy-2-methylpropanoate:NAD+ oxidoreductase (EC 1.1.1.31, 1.1.1.35), encoded by O3I_001385. KEGG R05066.
- CoA + NAD(+) + (S)-methylmalonate semialdehyde <=> NADH(2-) + CO(2) + propionyl-CoA(4-) in the intracellular. (S)-Methylmalonate semialdehyde:NAD+ oxidoreductase (CoA-propanoylating) (EC 1.2.1.27), encoded by O3I_006095 or O3I_030605. KEGG R00935.
- 2 H(+) + 4-methyl-2-oxopentanoate + Thiamine diphosphate <=> CO(2) + 3-Methyl-1-hydroxybutyl-TPP in the intracellular. R07601 (EC 1.2.4.4), encoded by O3I_027940. KEGG R07601.
- H(+) + [Dihydrolipoyllysine-residue (2-methylpropanoyl)transferase] S-(3-methylbutanoyl)dihydrolipoyllysine + Thiamine diphosphate <=> 3-Methyl-1-hydroxybutyl-TPP + Enzyme N6-(lipoyl)lysine in the intracellular. R07602 (EC 1.2.4.4), encoded by O3I_027940. KEGG R07602.
- H(+) + NADH(2-) + 2-methylacetoacetyl-CoA(4-) <=> (2S,3S)-3-hydroxy-2-methylbutanoyl-CoA(4-) + NAD(+) in the intracellular. (2S,3S)-3-hydroxy-2-methylbutanoyl-CoA:NAD+ oxidoreductase (EC 1.1.1.178, 1.1.1.35), encoded by O3I_001385. KEGG R04203.
- H2O + 2-methylbut-2-enoyl-CoA <=> (2S,3S)-3-hydroxy-2-methylbutanoyl-CoA(4-) in the intracellular. (2S,3S)-3-Hydroxy-2-methylbutanoyl-CoA hydro-liase (EC 4.2.1.17), encoded by O3I_001385 or O3I_002090 or O3I_002770 or O3I_002830 or O3I_002925 or O3I_003790 or O3I_006105 or O3I_006115 or O3I_010045 or O3I_029395 or O3I_032210 or O3I_037745 or O3I_039970 or O3I_040575. KEGG R04204.
- H(+) + NADH(2-) + NH4(+) + 4-methyl-2-oxopentanoate <=> L-leucine zwitterion + H2O + NAD(+) in the intracellular. L-leucine:NAD+ oxidoreductase (deaminating) (EC 1.4.1.9), encoded by O3I_011340. KEGG R01088.
- 4-methyl-2-oxopentanoate + L-glutamate <=> L-leucine zwitterion + 2-oxoglutarate in the intracellular. L-Leucine:2-oxoglutarate aminotransferase (EC 2.6.1.42, 2.6.1.6, 2.6.1.67), encoded by O3I_011340. KEGG R01090.
- 3-methyl-2-oxobutanoate + L-glutamate <=> L-valine zwitterion + 2-oxoglutarate in the intracellular. L-Valine:2-oxoglutarate aminotransferase (EC 2.6.1.42, 2.6.1.6), encoded by O3I_011340 or O3I_020395 or O3I_040410. KEGG R01214.
- 2-oxoglutarate + L-isoleucine zwitterion <=> (S)-3-methyl-2-oxovalerate + L-glutamate in the intracellular. L-Isoleucine:2-oxoglutarate aminotransferase (EC 2.6.1.42, 2.6.1.67), encoded by O3I_011340. KEGG R02199.
- H2O + L-isoleucine zwitterion + dioxygen <=> NH4(+) + hydrogen peroxide + (S)-3-methyl-2-oxovalerate in the intracellular. L-Isoleucine:oxygen oxidoreductase (deaminating) (EC 1.4.3.2), encoded by O3I_011340. KEGG R02197.
- H(+) + NADH(2-) + NH4(+) + 3-methyl-2-oxobutanoate <=> L-valine zwitterion + H2O + NAD(+) in the intracellular. L-Valine:NAD+ oxidoreductase(deaminating) (EC 1.4.1.23, 1.4.1.9), encoded by O3I_011340 or O3I_020395 or O3I_040410. KEGG R01434.
- 2-oxoglutarate + (S)-3-aminoisobutyric acid zwitterion <=> L-glutamate + (S)-methylmalonate semialdehyde in the intracellular. L-3-amino-isobutanoate:2-oxoglutarate aminotransferase (EC 2.6.1.22), encoded by O3I_022530. KEGG R04188.
- H(+) + (S)-methylmalonyl-CoA(5-) + ADP + phosphate <=> ATP + bicarbonate + propionyl-CoA(4-) in the intracellular. Propanoyl-CoA:carbon-dioxide ligase (ADP-forming) (EC 6.4.1.3), encoded by O3I_005805 or O3I_039980. KEGG R01859.
- H(+) + ADP + phosphate + 3-methylglutaconyl-CoA <=> ATP + 3-methylbut-2-enoyl-CoA + bicarbonate in the intracellular. 3-Methylcrotonoyl-CoA:carbon-dioxide ligase (ADP-forming) (EC 6.4.1.4), encoded by O3I_037965. KEGG R04138.
- H2O + 3-methylbut-2-enoyl-CoA <=> 3-hydroxyisovaleryl-CoA in the intracellular. 3-Hydroxyisopentyl-CoA hydro-lyase (EC 4.2.1.17), encoded by O3I_001385 or O3I_002090 or O3I_002770 or O3I_002830 or O3I_002925 or O3I_003790 or O3I_006105 or O3I_006115 or O3I_010045 or O3I_029395 or O3I_032210 or O3I_037745 or O3I_039970 or O3I_040575. KEGG R04137.
- succinyl-CoA(5-) <=> (R)-methylmalonyl-CoA(5-) in the intracellular. (R)-Methylmalonyl-CoA CoA-carbonylmutase (EC 5.4.99.2), encoded by O3I_006065 or O3I_019700 or O3I_019705. KEGG R00833.
- (R)-methylmalonyl-CoA(5-) <=> (S)-methylmalonyl-CoA(5-) in the intracellular. Methylmalonyl-CoA epimerase (EC 5.1.99.1), encoded by O3I_006340. KEGG R02765.
- H2O + methacrylyl-CoA <=> (S)-3-hydroxyisobutyryl-CoA in the intracellular. (S)-3-Hydroxyisobutyryl-CoA hydro-lyase (EC 4.2.1.17), encoded by O3I_001385 or O3I_002090 or O3I_002770 or O3I_002830 or O3I_002925 or O3I_003790 or O3I_006105 or O3I_006115 or O3I_010045 or O3I_029395 or O3I_032210 or O3I_037745 or O3I_039970 or O3I_040575. KEGG R04224.
- CoA + acetoacetyl-CoA(4-) <=> 2 acetyl-CoA(4-) in the intracellular. Acetyl-CoA:acetyl-CoA C-acetyltransferase (EC 2.3.1.16, 2.3.1.9), encoded by O3I_001380 or O3I_002800 or O3I_002865 or O3I_002885 or O3I_003935 or O3I_006345 or O3I_014030 or O3I_014315 or O3I_036515 or O3I_040580 or O3I_040660. KEGG R00238.
- H(+) + CoA + (3S)-3-hydroxy-3-methylglutaryl-CoA(5-) <=> acetoacetyl-CoA(4-) + H2O + acetyl-CoA(4-) in the intracellular. acetyl-CoA:acetoacetyl-CoA C-acetyltransferase (thioester-hydrolysing, carboxymethyl-forming) (EC 2.3.3.10, 4.1.3.5), encoded by O3I_007955 or O3I_033250. KEGG R01978.
- acetoacetate + acetyl-CoA(4-) <=> (3S)-3-hydroxy-3-methylglutaryl-CoA(5-) in the intracellular. (S)-3-hydroxy-3-methylglutaryl-CoA acetoacetate-lyase (acetyl-CoA-forming) (EC 4.1.3.4), encoded by O3I_035370. KEGG R01360.